One subsystem of blankName (saracardoso/Metabolic_Models), a genome-scale metabolic model of Homo sapiens: 62 reactions and 71 genes.

1. MAR02029, EC 1.14.14.1
   2 H+ + O2 + testosterone → 19-hydroxytestosterone + H2O  (cytosol)
   Genes: CYP3A43 or CYP2D6 or CYP3A5 or CYP2C18 or CYP2E1 or CYP2J2 or CYP19A1 or CYP1B1 or CYP2C9 or CYP2C8 or CYP1A1 or CYP1A2 or CYP4B1 or CYP2U1 or CYP3A4 or CYP3A7 or CYP2C19 or CYP2S1 or CYP4F11 or CYP4Z1 or CYP4F12 or CYP4X1 or CYP4F8 or CYP2B6 or CYP2F1 or CYP2A13 or CYP2A7 or CYP2A6 or CYP3A7-CYP3A51P Closed in the default model.

2. MAR02030, EC 1.14.14.1
   19-hydroxytestosterone + 2 H+ + O2 → 19-oxo-testosterone + 2 H2O  (cytosol)
   Genes: CYP3A43 or CYP2D6 or CYP3A5 or CYP2C18 or CYP2E1 or CYP2J2 or CYP19A1 or CYP1B1 or CYP2C9 or CYP2C8 or CYP1A1 or CYP1A2 or CYP4B1 or CYP2U1 or CYP3A4 or CYP3A7 or CYP2C19 or CYP2S1 or CYP4F11 or CYP4Z1 or CYP4F12 or CYP4X1 or CYP4F8 or CYP2B6 or CYP2F1 or CYP2A13 or CYP2A7 or CYP2A6 or CYP3A7-CYP3A51P Closed in the default model.

3. MAR02031, EC 1.14.14.1
   19-oxo-testosterone + NADPH + O2 → estradiol-17beta + formate + H2O + NADP+  (cytosol)
   Genes: CYP3A43 or CYP2D6 or CYP3A5 or CYP2C18 or CYP2E1 or CYP2J2 or CYP19A1 or CYP1B1 or CYP2C9 or CYP2C8 or CYP1A1 or CYP1A2 or CYP4B1 or CYP2U1 or CYP3A4 or CYP3A7 or CYP2C19 or CYP2S1 or CYP4F11 or CYP4Z1 or CYP4F12 or CYP4X1 or CYP4F8 or CYP2B6 or CYP2F1 or CYP2A13 or CYP2A7 or CYP2A6 or CYP3A7-CYP3A51P Closed in the default model.

4. MAR02042, EC 1.14.14.1
   estradiol-17beta + H+ + NADPH + O2 → 2-hydroxyestradiol-17beta + H2O + NADP+  (cytosol)
   Genes: CYP3A43 or CYP2D6 or CYP3A5 or CYP2C18 or CYP2E1 or CYP2J2 or CYP19A1 or CYP1B1 or CYP2C9 or CYP2C8 or CYP1A1 or CYP1A2 or CYP4B1 or CYP2U1 or CYP3A4 or CYP3A7 or CYP2C19 or CYP2S1 or CYP4F11 or CYP4Z1 or CYP4F12 or CYP4X1 or CYP4F8 or CYP2B6 or CYP2F1 or CYP2A13 or CYP2A7 or CYP2A6
   Evidence: PMID 9380738

5. MAR02044, EC 2.1.1.6
   2-hydroxy-3-methoxy-17beta-estradiol + H+ + SAH ⇌ 2-hydroxyestradiol-17beta + SAM  (cytosol)
   Genes: COMT or LRRC51 or TOMT
   Evidence: PMID 9380738, 11559542, 9380738, 11559542, 11559542, 9380738, 9380738, 11559542

6. MAR02045, EC 2.1.1.6
   2-hydroxyestradiol-17beta + SAM ⇌ 2-methoxyestradiol-17beta + H+ + SAH  (cytosol)
   Genes: COMT or LRRC51 or TOMT
   Evidence: PMID 11559542

7. MAR02099, EC 1.11.1.7, 1.11.1.8, 1.11.2.2
   17beta-estradiol-2,3-semiquinone + 2 H2O ⇌ 2-hydroxyestradiol-17beta + H+ + H2O2  (cytosol)
   Genes: MPO or TPO or PRDX6 or EPX or LPO

8. MAR02046, EC 1.14.13.67
   estradiol-17beta + H+ + NADPH + O2 → 4-hydroxy-17beta-estradiol + H2O + NADP+  (cytosol)
   Genes: CYP3A4
   Evidence: PMID 1449532, 9380738, 9380738, 1449532, 1449532, 9380738, 9380738, 1449532 Closed in the default model.

9. MAR02048, EC 2.1.1.6
   4-hydroxy-17beta-estradiol + SAM ⇌ 4-methoxy-17beta-estradiol + H+ + SAH  (cytosol)
   Genes: COMT or LRRC51 or TOMT
   Evidence: PMID 9380738, 11559542, 11559542, 11559542, 11559542, 9380738, 9380738, 9380738

10. MAR02088, EC 1.11.1.7, 1.11.1.8, 1.11.2.2
   17beta-estradiol-3,4-semiquinone + 2 H2O ⇌ 4-hydroxy-17beta-estradiol + H2O2  (cytosol)
   Genes: MPO or TPO or PRDX6 or EPX or LPO

11. MAR02032, EC 1.14.14.1
   4-androstene-3,17-dione + 2 H+ + O2 → 19-hydroxyandrostenedione + H2O  (cytosol)
   Genes: CYP3A43 or CYP2D6 or CYP3A5 or CYP2C18 or CYP2E1 or CYP2J2 or CYP19A1 or CYP1B1 or CYP2C9 or CYP2C8 or CYP1A1 or CYP1A2 or CYP4B1 or CYP2U1 or CYP3A4 or CYP3A7 or CYP2C19 or CYP2S1 or CYP4F11 or CYP4Z1 or CYP4F12 or CYP4X1 or CYP4F8 or CYP2B6 or CYP2F1 or CYP2A13 or CYP2A7 or CYP2A6 or CYP3A7-CYP3A51P Closed in the default model.

12. MAR02033, EC 1.14.14.1
   19-hydroxyandrostenedione + 2 H+ + O2 → 19-oxoandrostenedione + 2 H2O  (cytosol)
   Genes: CYP3A43 or CYP2D6 or CYP3A5 or CYP2C18 or CYP2E1 or CYP2J2 or CYP19A1 or CYP1B1 or CYP2C9 or CYP2C8 or CYP1A1 or CYP1A2 or CYP4B1 or CYP2U1 or CYP3A4 or CYP3A7 or CYP2C19 or CYP2S1 or CYP4F11 or CYP4Z1 or CYP4F12 or CYP4X1 or CYP4F8 or CYP2B6 or CYP2F1 or CYP2A13 or CYP2A7 or CYP2A6 or CYP3A7-CYP3A51P Closed in the default model.

13. MAR02034, EC 1.14.14.1
   19-oxoandrostenedione + NADPH + O2 → estrone + formate + H2O + NADP+  (cytosol)
   Genes: CYP3A43 or CYP2D6 or CYP3A5 or CYP2C18 or CYP2E1 or CYP2J2 or CYP19A1 or CYP1B1 or CYP2C9 or CYP2C8 or CYP1A1 or CYP1A2 or CYP4B1 or CYP2U1 or CYP3A4 or CYP3A7 or CYP2C19 or CYP2S1 or CYP4F11 or CYP4Z1 or CYP4F12 or CYP4X1 or CYP4F8 or CYP2B6 or CYP2F1 or CYP2A13 or CYP2A7 or CYP2A6 or CYP3A7-CYP3A51P Closed in the default model.

14. MAR02036, EC 1.1.1.62
   estrone + H+ + NADPH → estradiol-17beta + NADP+  (cytosol)
   Genes: HSD17B6 or HSD17B2 or HSD17B1 or HSD17B7 or HSD17B12 or HSD17B11 or HSD17B8
   Evidence: PMID 19027824 Closed in the default model.

15. MAR02037, EC 2.8.2.4
   estrone + PAPS → estrone 3-sulfate + H+ + PAP  (cytosol)
   Genes: SULT1E1 or SULT1A1 or SULT1A3 Closed in the default model.

16. MAR02038, EC 3.1.6.1, 3.1.6.2
   estrone 3-sulfate + H2O → estrone + H+ + sulfate  (cytosol)
   Genes: ARSD or STS or ARSL

17. MAR02049, EC 1.14.13.67
   estrone + H+ + NADPH + O2 → 4-hydroxyestrone + H2O + NADP+  (cytosol)
   Genes: CYP3A4
   Evidence: PMID 9380738, 1449532, 9380738, 9380738, 9380738, 1449532, 1449532, 1449532

18. MAR02052, EC 2.1.1.6
   4-hydroxyestrone + SAM ⇌ 4-methoxyestrone + H+ + SAH  (cytosol)
   Genes: COMT or LRRC51 or TOMT
   Evidence: PMID 9380738, 11559542, 11559542, 11559542, 9380738, 11559542, 9380738, 9380738

19. MAR02076, EC 1.11.1.7, 1.11.1.8, 1.11.2.2
   4-hydroxyestrone + H+ + H2O2 ⇌ estrone-3,4-semiquinone + 2 H2O  (cytosol)
   Genes: MPO or TPO or PRDX6 or EPX or LPO

20. MAR02079
   estrone-3,4-semiquinone + O2 → estrone-3,4-quinone + H+ + O2-  (cytosol)
   Evidence: PMID 9380738, 9380738, 9380738

21. MAR02083, EC 2.5.1.18
   4-hydroxyestrone-2-S-glutathione ⇌ estrone-3,4-quinone + GSH  (cytosol)
   Genes: MGST1 or GSTO2 or GSTP1 or MGST2 or GSTT2 or GSTZ1 or GSTT2B or GSTM1 or GSTM5 or GSTM3 or MGST3 or GSTO1 or HPGDS or GSTM4 or GSTA4 or GSTA3 or GSTA5 or GSTK1 or GSTM2 or GSTA1 or GSTA2
   Evidence: PMID 9380738, 12119004, 12119004, 12119004, 9380738, 12119004, 9380738, 9380738

22. MAR02068, EC 2.5.1.18
   2-hydroxyestrone-1-S-glutathione ⇌ estrone-2,3-quinone + GSH  (cytosol)
   Genes: MGST1 or GSTO2 or GSTP1 or MGST2 or GSTT2 or GSTZ1 or GSTT2B or GSTM1 or GSTM5 or GSTM3 or MGST3 or GSTO1 or HPGDS or GSTM4 or GSTA4 or GSTA3 or GSTA5 or GSTK1 or GSTM2 or GSTA1 or GSTA2
   Evidence: PMID 9380738, 12119004, 12119004, 12119004, 12119004, 9380738, 9380738, 9380738

23. MAR02072, EC 2.5.1.18
   2-hydroxyestrone-4-S-glutathione ⇌ estrone-2,3-quinone + GSH  (cytosol)
   Genes: MGST1 or GSTO2 or GSTP1 or MGST2 or GSTT2 or GSTZ1 or GSTT2B or GSTM1 or GSTM5 or GSTM3 or MGST3 or GSTO1 or HPGDS or GSTM4 or GSTA4 or GSTA3 or GSTA5 or GSTK1 or GSTM2 or GSTA1 or GSTA2
   Evidence: PMID 9380738

24. MAR02095, EC 2.5.1.18
   17beta-estradiol-3,4-quinone + GSH ⇌ 4-hydroxy-17beta-estradiol-2-S-glutathione  (cytosol)
   Genes: MGST1 or GSTO2 or GSTP1 or MGST2 or GSTT2 or GSTZ1 or GSTT2B or GSTM1 or GSTM5 or GSTM3 or MGST3 or GSTO1 or HPGDS or GSTM4 or GSTA4 or GSTA3 or GSTA5 or GSTK1 or GSTM2 or GSTA1 or GSTA2
   Evidence: PMID 12119004, 9380738, 9380738, 12119004, 9380738, 12119004, 9380738, 12119004

25. MAR02106, EC 2.5.1.18
   17beta-estradiol-2,3-quinone + GSH ⇌ 2-hydroxy-17beta-estradiol-4-S-glutathione  (cytosol)
   Genes: MGST1 or GSTO2 or GSTP1 or MGST2 or GSTT2 or GSTZ1 or GSTT2B or GSTM1 or GSTM5 or GSTM3 or MGST3 or GSTO1 or HPGDS or GSTM4 or GSTA4 or GSTA3 or GSTA5 or GSTK1 or GSTM2 or GSTA1 or GSTA2
   Evidence: PMID 9705753

26. MAR02110, EC 2.5.1.18
   17beta-estradiol-2,3-quinone + GSH ⇌ 2-hydroxy-17beta-estradiol-1-S-glutathione  (cytosol)
   Genes: MGST1 or GSTO2 or GSTP1 or MGST2 or GSTT2 or GSTZ1 or GSTT2B or GSTM1 or GSTM5 or GSTM3 or MGST3 or GSTO1 or HPGDS or GSTM4 or GSTA4 or GSTA3 or GSTA5 or GSTK1 or GSTM2 or GSTA1 or GSTA2
   Evidence: PMID 9380738

27. MAR02053, EC 1.14.14.1
   estrone + H+ + NADPH + O2 → 16alpha-hydroxyestrone + H2O + NADP+  (cytosol)
   Genes: CYP3A43 or CYP2D6 or CYP3A5 or CYP2C18 or CYP2E1 or CYP2J2 or CYP19A1 or CYP1B1 or CYP2C9 or CYP2C8 or CYP1A1 or CYP1A2 or CYP4B1 or CYP2U1 or CYP3A4 or CYP3A7 or CYP2C19 or CYP2S1 or CYP4F11 or CYP4Z1 or CYP4F12 or CYP4X1 or CYP4F8 or CYP2B6 or CYP2F1 or CYP2A13 or CYP2A7 or CYP2A6
   Evidence: PMID 12038704, 10337002 Closed in the default model.

28. MAR02055, EC 1.14.13.67
   estrone + H+ + NADPH + O2 → 2-hydroxyestrone + H2O + NADP+  (cytosol)
   Genes: CYP3A4
   Evidence: PMID 9380738, 1449532, 9380738, 1449532, 9380738, 1449532, 9380738, 1449532

29. MAR02058, EC 2.1.1.6
   2-hydroxyestrone + SAM ⇌ 2-methoxyestrone + H+ + SAH  (cytosol)
   Genes: COMT or LRRC51 or TOMT
   Evidence: PMID 11559542, 9380738, 11559542, 9380738, 9380738, 11559542, 11559542, 9380738

30. MAR02060, EC 2.1.1.6
   2-hydroxy-3-methoxyestrone + H+ + SAH ⇌ 2-hydroxyestrone + SAM  (cytosol)
   Genes: COMT or LRRC51 or TOMT
   Evidence: PMID 9380738, 9380738, 11559542, 11559542, 9380738, 9380738, 11559542, 11559542

31. MAR02061, EC 1.11.1.7, 1.11.1.8, 1.11.2.2
   2-hydroxyestrone + H+ + H2O2 ⇌ estrone-2,3-semiquinone + 2 H2O  (cytosol)
   Genes: MPO or TPO or PRDX6 or EPX or LPO

32. MAR02064
   estrone-2,3-semiquinone + O2 → estrone-2,3-quinone + H+ + O2-  (cytosol)
   Evidence: PMID 9380738, 9380738, 9380738

33. MAR02043, EC 1.14.14.1
   estradiol-17beta + H+ + NADPH + O2 → 2-hydroxyestradiol-17beta + H2O + NADP+  (endoplasmic reticulum)
   Genes: CYP3A43 or CYP2D6 or CYP3A5 or CYP2C18 or CYP2E1 or CYP2J2 or CYP19A1 or CYP1B1 or CYP2C9 or CYP2C8 or CYP1A1 or CYP1A2 or CYP4B1 or CYP2U1 or CYP3A4 or CYP3A7 or CYP2C19 or CYP2S1 or CYP4F11 or CYP4Z1 or CYP4F12 or CYP4X1 or CYP4F8 or CYP2B6 or CYP2F1 or CYP2A13 or CYP2A7 or CYP2A6
   Evidence: PMID 9380738

34. MAR02047, EC 1.14.13.67
   estradiol-17beta + H+ + NADPH + O2 → 4-hydroxy-17beta-estradiol + H2O + NADP+  (endoplasmic reticulum)
   Genes: CYP3A4
   Evidence: PMID 1449532, 9380738, 9380738, 1449532, 1449532, 9380738, 9380738, 1449532 Closed in the default model.

35. MAR02051, EC 1.14.13.67
   estrone + H+ + NADPH + O2 → 4-hydroxyestrone + H2O + NADP+  (endoplasmic reticulum)
   Genes: CYP3A4
   Evidence: PMID 9380738, 1449532, 9380738, 9380738, 9380738, 1449532, 1449532, 1449532

36. MAR02078, EC 1.11.1.7, 1.11.1.8, 1.11.2.2
   4-hydroxyestrone + H+ + H2O2 ⇌ estrone-3,4-semiquinone + 2 H2O  (endoplasmic reticulum)
   Genes: MPO or TPO or PRDX6 or EPX or LPO

37. MAR02054, EC 1.14.14.1
   estrone + H+ + NADPH + O2 → 16alpha-hydroxyestrone + H2O + NADP+  (endoplasmic reticulum)
   Genes: CYP3A43 or CYP2D6 or CYP3A5 or CYP2C18 or CYP2E1 or CYP2J2 or CYP19A1 or CYP1B1 or CYP2C9 or CYP2C8 or CYP1A1 or CYP1A2 or CYP4B1 or CYP2U1 or CYP3A4 or CYP3A7 or CYP2C19 or CYP2S1 or CYP4F11 or CYP4Z1 or CYP4F12 or CYP4X1 or CYP4F8 or CYP2B6 or CYP2F1 or CYP2A13 or CYP2A7 or CYP2A6
   Evidence: PMID 12038704, 10337002

38. MAR02057, EC 1.14.13.67
   estrone + H+ + NADPH + O2 → 2-hydroxyestrone + H2O + NADP+  (endoplasmic reticulum)
   Genes: CYP3A4
   Evidence: PMID 9380738, 1449532, 9380738, 1449532, 9380738, 1449532, 9380738, 1449532

39. MAR02059, EC 2.1.1.6
   2-hydroxyestrone + SAM ⇌ 2-methoxyestrone + H+ + SAH  (endoplasmic reticulum)
   Genes: COMT or LRRC51 or TOMT
   Evidence: PMID 11559542, 9380738, 11559542, 9380738, 9380738, 11559542, 11559542, 9380738

40. MAR02063, EC 1.11.1.7, 1.11.1.8, 1.11.2.2
   2-hydroxyestrone + H+ + H2O2 ⇌ estrone-2,3-semiquinone + 2 H2O  (endoplasmic reticulum)
   Genes: MPO or TPO or PRDX6 or EPX or LPO

41. MAR02069, EC 2.5.1.18
   2-hydroxyestrone-1-S-glutathione ⇌ estrone-2,3-quinone + GSH  (mitochondria)
   Genes: MGST1 or GSTO2 or GSTP1 or MGST2 or GSTT2 or GSTZ1 or GSTT2B or GSTM1 or GSTM5 or GSTM3 or MGST3 or GSTO1 or HPGDS or GSTM4 or GSTA4 or GSTA3 or GSTA5 or GSTK1 or GSTM2 or GSTA1 or GSTA2
   Evidence: PMID 9380738, 12119004, 12119004, 12119004, 12119004, 9380738, 9380738, 9380738

42. MAR02073, EC 2.5.1.18
   2-hydroxyestrone-4-S-glutathione ⇌ estrone-2,3-quinone + GSH  (mitochondria)
   Genes: MGST1 or GSTO2 or GSTP1 or MGST2 or GSTT2 or GSTZ1 or GSTT2B or GSTM1 or GSTM5 or GSTM3 or MGST3 or GSTO1 or HPGDS or GSTM4 or GSTA4 or GSTA3 or GSTA5 or GSTK1 or GSTM2 or GSTA1 or GSTA2
   Evidence: PMID 9380738

43. MAR02084, EC 2.5.1.18
   4-hydroxyestrone-2-S-glutathione ⇌ estrone-3,4-quinone + GSH  (mitochondria)
   Genes: MGST1 or GSTO2 or GSTP1 or MGST2 or GSTT2 or GSTZ1 or GSTT2B or GSTM1 or GSTM5 or GSTM3 or MGST3 or GSTO1 or HPGDS or GSTM4 or GSTA4 or GSTA3 or GSTA5 or GSTK1 or GSTM2 or GSTA1 or GSTA2
   Evidence: PMID 9380738, 12119004, 12119004, 12119004, 9380738, 12119004, 9380738, 9380738

44. MAR02096, EC 2.5.1.18
   17beta-estradiol-3,4-quinone + GSH ⇌ 4-hydroxy-17beta-estradiol-2-S-glutathione  (mitochondria)
   Genes: MGST1 or GSTO2 or GSTP1 or MGST2 or GSTT2 or GSTZ1 or GSTT2B or GSTM1 or GSTM5 or GSTM3 or MGST3 or GSTO1 or HPGDS or GSTM4 or GSTA4 or GSTA3 or GSTA5 or GSTK1 or GSTM2 or GSTA1 or GSTA2
   Evidence: PMID 12119004, 9380738, 9380738, 12119004, 9380738, 12119004, 9380738, 12119004

45. MAR02107, EC 2.5.1.18
   17beta-estradiol-2,3-quinone + GSH ⇌ 2-hydroxy-17beta-estradiol-4-S-glutathione  (mitochondria)
   Genes: MGST1 or GSTO2 or GSTP1 or MGST2 or GSTT2 or GSTZ1 or GSTT2B or GSTM1 or GSTM5 or GSTM3 or MGST3 or GSTO1 or HPGDS or GSTM4 or GSTA4 or GSTA3 or GSTA5 or GSTK1 or GSTM2 or GSTA1 or GSTA2
   Evidence: PMID 9705753

46. MAR02111, EC 2.5.1.18
   17beta-estradiol-2,3-quinone + GSH ⇌ 2-hydroxy-17beta-estradiol-1-S-glutathione  (mitochondria)
   Genes: MGST1 or GSTO2 or GSTP1 or MGST2 or GSTT2 or GSTZ1 or GSTT2B or GSTM1 or GSTM5 or GSTM3 or MGST3 or GSTO1 or HPGDS or GSTM4 or GSTA4 or GSTA3 or GSTA5 or GSTK1 or GSTM2 or GSTA1 or GSTA2
   Evidence: PMID 9380738

47. MAR02070, EC 2.5.1.18
   2-hydroxyestrone-1-S-glutathione ⇌ estrone-2,3-quinone + GSH  (endoplasmic reticulum)
   Genes: MGST1 or GSTO2 or GSTP1 or MGST2 or GSTT2 or GSTZ1 or GSTT2B or GSTM1 or GSTM5 or GSTM3 or MGST3 or GSTO1 or HPGDS or GSTM4 or GSTA4 or GSTA3 or GSTA5 or GSTK1 or GSTM2 or GSTA1 or GSTA2
   Evidence: PMID 9380738, 12119004, 12119004, 12119004, 12119004, 9380738, 9380738, 9380738

48. MAR02074, EC 2.5.1.18
   2-hydroxyestrone-4-S-glutathione ⇌ estrone-2,3-quinone + GSH  (endoplasmic reticulum)
   Genes: MGST1 or GSTO2 or GSTP1 or MGST2 or GSTT2 or GSTZ1 or GSTT2B or GSTM1 or GSTM5 or GSTM3 or MGST3 or GSTO1 or HPGDS or GSTM4 or GSTA4 or GSTA3 or GSTA5 or GSTK1 or GSTM2 or GSTA1 or GSTA2
   Evidence: PMID 9380738

49. MAR02085, EC 2.5.1.18
   4-hydroxyestrone-2-S-glutathione ⇌ estrone-3,4-quinone + GSH  (endoplasmic reticulum)
   Genes: MGST1 or GSTO2 or GSTP1 or MGST2 or GSTT2 or GSTZ1 or GSTT2B or GSTM1 or GSTM5 or GSTM3 or MGST3 or GSTO1 or HPGDS or GSTM4 or GSTA4 or GSTA3 or GSTA5 or GSTK1 or GSTM2 or GSTA1 or GSTA2
   Evidence: PMID 9380738, 12119004, 12119004, 12119004, 9380738, 12119004, 9380738, 9380738

50. MAR02097, EC 2.5.1.18
   17beta-estradiol-3,4-quinone + GSH ⇌ 4-hydroxy-17beta-estradiol-2-S-glutathione  (endoplasmic reticulum)
   Genes: MGST1 or GSTO2 or GSTP1 or MGST2 or GSTT2 or GSTZ1 or GSTT2B or GSTM1 or GSTM5 or GSTM3 or MGST3 or GSTO1 or HPGDS or GSTM4 or GSTA4 or GSTA3 or GSTA5 or GSTK1 or GSTM2 or GSTA1 or GSTA2
   Evidence: PMID 12119004, 9380738, 9380738, 12119004, 9380738, 12119004, 9380738, 12119004

51. MAR02108, EC 2.5.1.18
   17beta-estradiol-2,3-quinone + GSH ⇌ 2-hydroxy-17beta-estradiol-4-S-glutathione  (endoplasmic reticulum)
   Genes: MGST1 or GSTO2 or GSTP1 or MGST2 or GSTT2 or GSTZ1 or GSTT2B or GSTM1 or GSTM5 or GSTM3 or MGST3 or GSTO1 or HPGDS or GSTM4 or GSTA4 or GSTA3 or GSTA5 or GSTK1 or GSTM2 or GSTA1 or GSTA2
   Evidence: PMID 9705753

52. MAR02112, EC 2.5.1.18
   17beta-estradiol-2,3-quinone + GSH ⇌ 2-hydroxy-17beta-estradiol-1-S-glutathione  (endoplasmic reticulum)
   Genes: MGST1 or GSTO2 or GSTP1 or MGST2 or GSTT2 or GSTZ1 or GSTT2B or GSTM1 or GSTM5 or GSTM3 or MGST3 or GSTO1 or HPGDS or GSTM4 or GSTA4 or GSTA3 or GSTA5 or GSTK1 or GSTM2 or GSTA1 or GSTA2
   Evidence: PMID 9380738

53. MAR02071, EC 2.5.1.18
   2-hydroxyestrone-1-S-glutathione ⇌ estrone-2,3-quinone + GSH  (peroxisome)
   Genes: MGST1 or GSTO2 or GSTP1 or MGST2 or GSTT2 or GSTZ1 or GSTT2B or GSTM1 or GSTM5 or GSTM3 or MGST3 or GSTO1 or HPGDS or GSTM4 or GSTA4 or GSTA3 or GSTA5 or GSTK1 or GSTM2 or GSTA1 or GSTA2
   Evidence: PMID 9380738, 12119004, 12119004, 12119004, 12119004, 9380738, 9380738, 9380738

54. MAR02075, EC 2.5.1.18
   2-hydroxyestrone-4-S-glutathione ⇌ estrone-2,3-quinone + GSH  (peroxisome)
   Genes: MGST1 or GSTO2 or GSTP1 or MGST2 or GSTT2 or GSTZ1 or GSTT2B or GSTM1 or GSTM5 or GSTM3 or MGST3 or GSTO1 or HPGDS or GSTM4 or GSTA4 or GSTA3 or GSTA5 or GSTK1 or GSTM2 or GSTA1 or GSTA2
   Evidence: PMID 9380738

55. MAR02086, EC 2.5.1.18
   4-hydroxyestrone-2-S-glutathione ⇌ estrone-3,4-quinone + GSH  (peroxisome)
   Genes: MGST1 or GSTO2 or GSTP1 or MGST2 or GSTT2 or GSTZ1 or GSTT2B or GSTM1 or GSTM5 or GSTM3 or MGST3 or GSTO1 or HPGDS or GSTM4 or GSTA4 or GSTA3 or GSTA5 or GSTK1 or GSTM2 or GSTA1 or GSTA2
   Evidence: PMID 9380738, 12119004, 12119004, 12119004, 9380738, 12119004, 9380738, 9380738

56. MAR02098, EC 2.5.1.18
   17beta-estradiol-3,4-quinone + GSH ⇌ 4-hydroxy-17beta-estradiol-2-S-glutathione  (peroxisome)
   Genes: MGST1 or GSTO2 or GSTP1 or MGST2 or GSTT2 or GSTZ1 or GSTT2B or GSTM1 or GSTM5 or GSTM3 or MGST3 or GSTO1 or HPGDS or GSTM4 or GSTA4 or GSTA3 or GSTA5 or GSTK1 or GSTM2 or GSTA1 or GSTA2
   Evidence: PMID 12119004, 9380738, 9380738, 12119004, 9380738, 12119004, 9380738, 12119004

57. MAR02109, EC 2.5.1.18
   17beta-estradiol-2,3-quinone + GSH ⇌ 2-hydroxy-17beta-estradiol-4-S-glutathione  (peroxisome)
   Genes: MGST1 or GSTO2 or GSTP1 or MGST2 or GSTT2 or GSTZ1 or GSTT2B or GSTM1 or GSTM5 or GSTM3 or MGST3 or GSTO1 or HPGDS or GSTM4 or GSTA4 or GSTA3 or GSTA5 or GSTK1 or GSTM2 or GSTA1 or GSTA2
   Evidence: PMID 9705753

58. MAR02113, EC 2.5.1.18
   17beta-estradiol-2,3-quinone + GSH ⇌ 2-hydroxy-17beta-estradiol-1-S-glutathione  (peroxisome)
   Genes: MGST1 or GSTO2 or GSTP1 or MGST2 or GSTT2 or GSTZ1 or GSTT2B or GSTM1 or GSTM5 or GSTM3 or MGST3 or GSTO1 or HPGDS or GSTM4 or GSTA4 or GSTA3 or GSTA5 or GSTK1 or GSTM2 or GSTA1 or GSTA2
   Evidence: PMID 9380738

59. MAR02089, EC 1.11.1.7, 1.11.1.8, 1.11.2.2
   17beta-estradiol-3,4-semiquinone + 2 H2O ⇌ 4-hydroxy-17beta-estradiol + H2O2  (lysosome)
   Genes: MPO or TPO or PRDX6 or EPX or LPO

60. MAR02091
   17beta-estradiol-3,4-semiquinone + O2 → 17beta-estradiol-3,4-quinone + O2-  (cytosol)
   Evidence: PMID 9380738, 9380738, 9380738

61. MAR02100, EC 1.11.1.7, 1.11.1.8, 1.11.2.2
   17beta-estradiol-2,3-semiquinone + 2 H2O ⇌ 2-hydroxyestradiol-17beta + H+ + H2O2  (lysosome)
   Genes: MPO or TPO or PRDX6 or EPX or LPO

62. MAR02102
   17beta-estradiol-2,3-semiquinone + O2 → 17beta-estradiol-2,3-quinone + H+ + O2-  (cytosol)
   Evidence: PMID 9380738, 9380738, 9380738

Genes: CYP3A43, CYP2D6, CYP3A5, CYP2C18, CYP2E1, CYP2J2, CYP19A1, CYP1B1, CYP2C9, CYP2C8, CYP1A1, CYP1A2, CYP4B1, CYP2U1, CYP3A4, CYP3A7, CYP2C19, CYP2S1, CYP4F11, CYP4Z1, CYP4F12, CYP4X1, CYP4F8, CYP2B6, CYP2F1, CYP2A13, CYP2A7, CYP2A6, CYP3A7-CYP3A51P, HSD17B6, HSD17B2, HSD17B1, HSD17B7, HSD17B12, HSD17B11, HSD17B8, SULT1E1, SULT1A1, SULT1A3, ARSD, STS, ARSL, COMT, LRRC51, TOMT, MPO, TPO, PRDX6, EPX, LPO, MGST1, GSTO2, GSTP1, MGST2, GSTT2, GSTZ1, GSTT2B, GSTM1, GSTM5, GSTM3, MGST3, GSTO1, HPGDS, GSTM4, GSTA4, GSTA3, GSTA5, GSTK1, GSTM2, GSTA1, GSTA2

Subsystem: Estrogen metabolism